One subsystem of AGORA2 Klebsiella sp M5al, a genome-scale metabolic model of Klebsiella sp M5al, version 2.01: 395 reactions (part 2 of 2).
Reactions are grouped by the subsystem they have in other AGORA2 strains.

reaction | equation | compartment | EC | gene rule | PMID
Glycylphenylalanine diffusion extracellular to periplasm | Glycylphenylalanine [extracellular] ⇌ Glycylphenylalanine [periplasm] | several | - | - | -
Glycyl-L-phenylalanine transport via ABC system, periplasmatic | ATP [cytoplasm] + Glycylphenylalanine [periplasm] + H2O [cytoplasm] → ADP [cytoplasm] + Glycylphenylalanine [cytoplasm] + H+ [cytoplasm] + phosphate [cytoplasm] | several | - | - | -
Glycylproline diffusion extracellular to periplasm | Glycylproline [extracellular] ⇌ Glycylproline [periplasm] | several | - | - | -
Glycyl-L-proline transport via ABC system, periplasmatic | ATP [cytoplasm] + Glycylproline [periplasm] + H2O [cytoplasm] → ADP [cytoplasm] + Glycylproline [cytoplasm] + H+ [cytoplasm] + phosphate [cytoplasm] | several | - | - | -
Glycyl-L-tyrosine diffusion extracellular to periplasm | Glycyl-L-tyrosine [extracellular] ⇌ Glycyl-L-tyrosine [periplasm] | several | - | - | -
Glycyl-L-tyrosine transport via ABC system, periplasmatic | ATP [cytoplasm] + Glycyl-L-tyrosine [periplasm] + H2O [cytoplasm] → ADP [cytoplasm] + Glycyl-L-tyrosine [cytoplasm] + H+ [cytoplasm] + phosphate [cytoplasm] | several | - | - | -
Glycine diffusion extracellular to periplasm | Glycine [extracellular] ⇌ Glycine [periplasm] | several | - | - | -
Glycine Reversible Transport via Proton Symport, periplasmatic | Glycine [periplasm] + H+ [periplasm] ⇌ Glycine [cytoplasm] + H+ [cytoplasm] | several | - | - | -
Guanosine diffusion extracellular to periplasm | Guanosine [extracellular] ⇌ Guanosine [periplasm] | several | - | - | -
Guanosine Transport in via Proton Symport Reversible, periplasmatic | Guanosine [periplasm] + H+ [periplasm] ⇌ Guanosine [cytoplasm] + H+ [cytoplasm] | several | - | - | -
Water diffusion extracellular to periplasm | H2O [extracellular] ⇌ H2O [periplasm] | several | - | - | -
H2O Transport via Diffusion, periplasmatic | H2O [periplasm] ⇌ H2O [cytoplasm] | several | - | - | -
Malonate diffusion extracellular to periplasm | Malonate [extracellular] ⇌ Malonate [periplasm] | several | - | - | -
Transport of malonate [extraorganism-cytosol](secondary symport), periplasmatic | Malonate [periplasm] + Sodium [periplasm] ⇌ Malonate [cytoplasm] + Sodium [cytoplasm] | several | - | - | -
Hexadecanoate (n-C16:0) diffusion extracellular to periplasm | Hexadecanoate (n-C16:0) [extracellular] ⇌ Hexadecanoate (n-C16:0) [periplasm] | several | - | - | -
Hexadecanoate transport via proton symport, periplasmatic | H+ [periplasm] + Hexadecanoate (n-C16:0) [periplasm] → H+ [cytoplasm] + Hexadecanoate (n-C16:0) [cytoplasm] | several | - | - | -
hexanesulfonate diffusion extracellular to periplasm | hexanesulfonate [extracellular] ⇌ hexanesulfonate [periplasm] | several | - | - | -
hexanesulfonate transport via ABC system, periplasmatic | ATP [cytoplasm] + H2O [cytoplasm] + hexanesulfonate [periplasm] → ADP [cytoplasm] + H+ [cytoplasm] + hexanesulfonate [cytoplasm] + phosphate [cytoplasm] | several | - | - | -
Mercury (Hg+2) ABC transporter, periplasmatic | ATP [cytoplasm] + H2O [cytoplasm] + Hg2+ [cytoplasm] → ADP [cytoplasm] + H+ [cytoplasm] + Hg2+ [periplasm] + phosphate [cytoplasm] | several | - | - | -
Hg2+ diffusion extracellular to periplasm | Hg2+ [extracellular] ⇌ Hg2+ [periplasm] | several | - | - | -
L-histidine diffusion extracellular to periplasm | L-histidine [extracellular] ⇌ L-histidine [periplasm] | several | - | - | -
L-histidine transport via ABC system, periplasmatic | ATP [cytoplasm] + H2O [cytoplasm] + L-histidine [periplasm] → ADP [cytoplasm] + H+ [cytoplasm] + L-histidine [cytoplasm] + phosphate [cytoplasm] | several | 3.6.3.21 | - | -
Hypoxanthine diffusion extracellular to periplasm | Hypoxanthine [extracellular] ⇌ Hypoxanthine [periplasm] | several | - | - | -
Hypoxanthine transport irreversible, periplasmatic | Hypoxanthine [periplasm] → Hypoxanthine [cytoplasm] | several | - | - | -
proton diffusion extracellular to periplasm | H+ [extracellular] ⇌ H+ [periplasm] | several | - | - | -
L-isoleucine diffusion extracellular to periplasm | L-isoleucine [extracellular] ⇌ L-isoleucine [periplasm] | several | - | - | -
L-isoleucine transport via ABC system, periplasmatic | ATP [cytoplasm] + H2O [cytoplasm] + L-isoleucine [periplasm] → ADP [cytoplasm] + H+ [cytoplasm] + L-isoleucine [cytoplasm] + phosphate [cytoplasm] | several | - | - | -
L-isoleucine reversible transport via proton symport, periplasmatic | H+ [periplasm] + L-isoleucine [periplasm] ⇌ H+ [cytoplasm] + L-isoleucine [cytoplasm] | several | - | - | -
Indole diffusion extracellular to periplasm | Indole [extracellular] ⇌ Indole [periplasm] | several | - | - | -
Indole transport via proton symport, reversible, periplasmatic | H+ [periplasm] + Indole [periplasm] ⇌ H+ [cytoplasm] + Indole [cytoplasm] | several | - | - | -
myo-inositol diffusion extracellular to periplasm | myo-inositol [extracellular] ⇌ myo-inositol [periplasm] | several | - | - | -
Transport of Inositol via Proton Symport, periplasmatic | H+ [periplasm] + myo-inositol [periplasm] ⇌ H+ [cytoplasm] + myo-inositol [cytoplasm] | several | - | - | -
Inosine diffusion extracellular to periplasm | Inosine [extracellular] ⇌ Inosine [periplasm] | several | - | - | -
Inosine Transport in via Proton Symport, Reversible, periplasmatic | H+ [periplasm] + Inosine [periplasm] ⇌ H+ [cytoplasm] + Inosine [cytoplasm] | several | - | - | -
Isethionic acid diffusion extracellular to periplasm | Isethionic acid [extracellular] ⇌ Isethionic acid [periplasm] | several | - | - | -
isethionate transport via ABC system, periplasmatic | ATP [cytoplasm] + H2O [cytoplasm] + Isethionic acid [periplasm] → ADP [cytoplasm] + H+ [cytoplasm] + Isethionic acid [cytoplasm] + phosphate [cytoplasm] | several | - | - | -
potassium diffusion extracellular to periplasm | potassium [extracellular] ⇌ potassium [periplasm] | several | - | - | -
potassium transport via uniport reversible (facilitated diffusion), periplasmatic | potassium [periplasm] ⇌ potassium [cytoplasm] | several | - | - | -
potassium proton antiporter irreversible, periplasmatic | H+ [periplasm] + potassium [cytoplasm] → H+ [cytoplasm] + potassium [periplasm] | several | - | - | -
D-lactate diffusion extracellular to periplasm | D-lactate [extracellular] ⇌ D-lactate [periplasm] | several | - | - | -
D-Lactate Transport via Proton Symport, periplasmatic | H+ [periplasm] + D-lactate [periplasm] ⇌ H+ [cytoplasm] + D-lactate [cytoplasm] | several | - | - | -
L-lactate diffusion extracellular to periplasm | L-lactate [extracellular] ⇌ L-lactate [periplasm] | several | - | - | -
L-Lactate Reversible Transport via Proton Symport, periplasmatic | H+ [periplasm] + L-lactate [periplasm] ⇌ H+ [cytoplasm] + L-lactate [cytoplasm] | several | - | - | -
Lactose diffusion extracellular to periplasm | Lactose [extracellular] ⇌ Lactose [periplasm] | several | - | - | -
lactose transport via ABC system (import), periplasmatic | ATP [cytoplasm] + H2O [cytoplasm] + Lactose [periplasm] → ADP [cytoplasm] + H+ [cytoplasm] + Lactose [cytoplasm] + phosphate [cytoplasm] | several | - | - | -
Lactose transport via proton symport, periplasmatic | H+ [periplasm] + Lactose [periplasm] ⇌ H+ [cytoplasm] + Lactose [cytoplasm] | several | - | - | -
L-cysteate(1-) diffusion extracellular to periplasm | L-cysteate(1-) [extracellular] ⇌ L-cysteate(1-) [periplasm] | several | - | - | -
L-cysteate transport via ABC system, periplasmatic | L-cysteate(1-) [periplasm] + ATP [cytoplasm] + H2O [cytoplasm] → L-cysteate(1-) [cytoplasm] + ADP [cytoplasm] + H+ [cytoplasm] + phosphate [cytoplasm] | several | - | - | -
L-leucine diffusion extracellular to periplasm | L-leucine [extracellular] ⇌ L-leucine [periplasm] | several | - | - | -
L-leucine transport via ABC system, periplasmatic | ATP [cytoplasm] + H2O [cytoplasm] + L-leucine [periplasm] → ADP [cytoplasm] + H+ [cytoplasm] + L-leucine [cytoplasm] + phosphate [cytoplasm] | several | - | - | -
L-leucine reversible transport via proton symport, periplasmatic | H+ [periplasm] + L-leucine [periplasm] ⇌ H+ [cytoplasm] + L-leucine [cytoplasm] | several | - | - | -
Maltohexaose diffusion extracellular to periplasm | Maltohexaose [extracellular] ⇌ Maltohexaose [periplasm] | several | - | - | -
maltohexaose transport via ABC system, periplasmatic | ATP [cytoplasm] + H2O [cytoplasm] + Maltohexaose [periplasm] → ADP [cytoplasm] + H+ [cytoplasm] + Maltohexaose [cytoplasm] + phosphate [cytoplasm] | several | - | - | -
maltotriose diffusion extracellular to periplasm | maltotriose [extracellular] ⇌ maltotriose [periplasm] | several | - | - | -
Maltotriose transport via ABC system, periplasmatic | ATP [cytoplasm] + H2O [cytoplasm] + maltotriose [periplasm] → ADP [cytoplasm] + H+ [cytoplasm] + maltotriose [cytoplasm] + phosphate [cytoplasm] | several | 3.6.3 | - | -
Maltose diffusion extracellular to periplasm | Maltose [extracellular] ⇌ Maltose [periplasm] | several | - | - | -
maltose transport via ABC system, periplasmatic | ATP [cytoplasm] + H2O [cytoplasm] + Maltose [periplasm] → ADP [cytoplasm] + H+ [cytoplasm] + Maltose [cytoplasm] + phosphate [cytoplasm] | several | 3.6.3.19 | - | -
maltose transport via PEP:Pyr PTS, periplasmatic | Maltose [periplasm] + Phosphoenolpyruvate [cytoplasm] → Maltose 6-phosphate [cytoplasm] + Pyruvate [cytoplasm] | several | - | - | -
(S)-malate(2-) diffusion extracellular to periplasm | L-malate [extracellular] ⇌ L-malate [periplasm] | several | - | - | -
na1[c]/malate symporter, periplasmatic | L-malate [periplasm] + Sodium [periplasm] ⇌ L-malate [cytoplasm] + Sodium [cytoplasm] | several | - | - | -
L-malate reversible transport via proton symport, periplasmatic | H+ [periplasm] + L-malate [periplasm] ⇌ H+ [cytoplasm] + L-malate [cytoplasm] | several | - | - | -
Malate transport via proton symport (2 H), periplasmatic | 2 H+ [periplasm] + L-malate [periplasm] → 2 H+ [cytoplasm] + L-malate [cytoplasm] | several | - | - | -
D-Mannose 6-phosphate diffusion extracellular to periplasm | D-Mannose 6-phosphate [extracellular] ⇌ D-Mannose 6-phosphate [periplasm] | several | - | - | -
Mannose-6-phosphate transport via phosphate antiport, periplasmatic | D-Mannose 6-phosphate [periplasm] + 2 phosphate [cytoplasm] → D-Mannose 6-phosphate [cytoplasm] + 2 phosphate [periplasm] | several | - | - | -
mannotriose (beta-1,4) diffusion extracellular to periplasm | mannotriose (beta-1,4) [extracellular] ⇌ mannotriose (beta-1,4) [periplasm] | several | - | - | -
mannotriose transport via ABC transporter, periplasmatic | ATP [cytoplasm] + H2O [cytoplasm] + mannotriose (beta-1,4) [periplasm] → ADP [cytoplasm] + H+ [cytoplasm] + mannotriose (beta-1,4) [cytoplasm] + phosphate [cytoplasm] | several | - | - | -
D-Mannose diffusion extracellular to periplasm | D-Mannose [extracellular] ⇌ D-Mannose [periplasm] | several | - | - | -
mannose transport via ABC transporter, periplasmatic | ATP [cytoplasm] + H2O [cytoplasm] + D-Mannose [periplasm] → ADP [cytoplasm] + H+ [cytoplasm] + D-Mannose [cytoplasm] + phosphate [cytoplasm] | several | - | - | -
D-mannose transport via PEP:Pyr PTS, periplasmatic | D-Mannose [periplasm] + Phosphoenolpyruvate [cytoplasm] → D-Mannose 6-phosphate [cytoplasm] + Pyruvate [cytoplasm] | several | - | - | -
Melibiose diffusion extracellular to periplasm | Melibiose [extracellular] ⇌ Melibiose [periplasm] | several | - | - | -
melibiose transport via ABC system (import), periplasmatic | ATP [cytoplasm] + H2O [cytoplasm] + Melibiose [periplasm] → ADP [cytoplasm] + H+ [cytoplasm] + Melibiose [cytoplasm] + phosphate [cytoplasm] | several | - | - | -
L-methionyl-L-alanine diffusion extracellular to periplasm | L-methionyl-L-alanine [extracellular] ⇌ L-methionyl-L-alanine [periplasm] | several | - | - | -
L-methionyl-L-alanine transport via ABC system, periplasmatic | ATP [cytoplasm] + H2O [cytoplasm] + L-methionyl-L-alanine [periplasm] → ADP [cytoplasm] + H+ [cytoplasm] + L-methionyl-L-alanine [cytoplasm] + phosphate [cytoplasm] | several | - | - | -
L-methionine-R-sulfoxide diffusion extracellular to periplasm | L-methionine-R-sulfoxide [extracellular] ⇌ L-methionine-R-sulfoxide [periplasm] | several | - | - | -
L-methionine R-oxide transport via ABC system, periplasmatic | ATP [cytoplasm] + H2O [cytoplasm] + L-methionine-R-sulfoxide [periplasm] → ADP [cytoplasm] + H+ [cytoplasm] + L-methionine-R-sulfoxide [cytoplasm] + phosphate [cytoplasm] | several | - | - | -
L-Methionine Sulfoxide diffusion extracellular to periplasm | L-Methionine Sulfoxide [extracellular] ⇌ L-Methionine Sulfoxide [periplasm] | several | - | - | -
L-methionine S-oxide transport via ABC system, periplasmatic | ATP [cytoplasm] + H2O [cytoplasm] + L-Methionine Sulfoxide [periplasm] → ADP [cytoplasm] + H+ [cytoplasm] + L-Methionine Sulfoxide [cytoplasm] + phosphate [cytoplasm] | several | - | - | -
D-Methionine diffusion extracellular to periplasm | D-Methionine [extracellular] ⇌ D-Methionine [periplasm] | several | - | - | -
D-methionine transport via ABC system, periplasmatic | ATP [cytoplasm] + H2O [cytoplasm] + D-Methionine [periplasm] → ADP [cytoplasm] + H+ [cytoplasm] + D-Methionine [cytoplasm] + phosphate [cytoplasm] | several | - | - | -
L-methionine diffusion extracellular to periplasm | L-methionine [extracellular] ⇌ L-methionine [periplasm] | several | - | - | -
L-methionine transport via ABC system, periplasmatic | ATP [cytoplasm] + H2O [cytoplasm] + L-methionine [periplasm] → ADP [cytoplasm] + H+ [cytoplasm] + L-methionine [cytoplasm] + phosphate [cytoplasm] | several | - | - | -
magnesium diffusion extracellular to periplasm | magnesium [extracellular] ⇌ magnesium [periplasm] | several | - | - | -
magnesium transport via ABC system, periplasmatic | ATP [cytoplasm] + H2O [cytoplasm] + magnesium [periplasm] → ADP [cytoplasm] + H+ [cytoplasm] + magnesium [cytoplasm] + phosphate [cytoplasm] | several | - | - | -
magnesium transport in/out via permease (no H+), periplasmatic | magnesium [cytoplasm] ⇌ magnesium [periplasm] | several | - | - | -
Mn2+ diffusion extracellular to periplasm | Mn2+ [extracellular] ⇌ Mn2+ [periplasm] | several | - | - | -
manganese transport via ABC system, periplasmatic | ATP [cytoplasm] + H2O [cytoplasm] + Mn2+ [periplasm] → ADP [cytoplasm] + H+ [cytoplasm] + Mn2+ [cytoplasm] + phosphate [cytoplasm] | several | - | - | -
manganese transport in via proton symport, periplasmatic | H+ [periplasm] + Mn2+ [periplasm] → H+ [cytoplasm] + Mn2+ [cytoplasm] | several | - | - | -
D-Mannitol diffusion extracellular to periplasm | D-Mannitol [extracellular] ⇌ D-Mannitol [periplasm] | several | - | - | -
mannitol transport via PEP:Pyr PTS, periplasmatic | D-Mannitol [periplasm] + Phosphoenolpyruvate [cytoplasm] → D-Mannitol 1-phosphate [cytoplasm] + Pyruvate [cytoplasm] | several | - | - | -
3-(n-Morpholino)Propanesulfonic Acid diffusion extracellular to periplasm | 3-(n-Morpholino)Propanesulfonic Acid [extracellular] ⇌ 3-(n-Morpholino)Propanesulfonic Acid [periplasm] | several | - | - | -
MOPS transport via ABC system, periplasmatic | ATP [cytoplasm] + H2O [cytoplasm] + 3-(n-Morpholino)Propanesulfonic Acid [periplasm] → ADP [cytoplasm] + H+ [cytoplasm] + 3-(n-Morpholino)Propanesulfonic Acid [cytoplasm] + phosphate [cytoplasm] | several | - | - | -
methanesulfonate diffusion extracellular to periplasm | methanesulfonate [extracellular] ⇌ methanesulfonate [periplasm] | several | - | - | -
methanesulfonate transport via ABC system (periplasm), periplasmatic | ATP [cytoplasm] + H2O [cytoplasm] + methanesulfonate [periplasm] → ADP [cytoplasm] + H+ [cytoplasm] + methanesulfonate [cytoplasm] + phosphate [cytoplasm] | several | - | - | -
Sodium diffusion extracellular to periplasm | Sodium [extracellular] ⇌ Sodium [periplasm] | several | - | - | -
sodium transport out via proton antiport, periplasmatic | H+ [periplasm] + Sodium [cytoplasm] → H+ [cytoplasm] + Sodium [periplasm] | several | - | - | -
Transport of Ammonium ion, periplasmatic | Ammonium [periplasm] ⇌ Ammonium [cytoplasm] | several | - | - | -
Ammonium diffusion extracellular to periplasm | Ammonium [extracellular] ⇌ Ammonium [periplasm] | several | - | - | -
nickel diffusion extracellular to periplasm | nickel [extracellular] ⇌ nickel [periplasm] | several | - | - | -
nickel transport via ABC system, periplasmatic | ATP [cytoplasm] + H2O [cytoplasm] + nickel [periplasm] → ADP [cytoplasm] + H+ [cytoplasm] + nickel [cytoplasm] + phosphate [cytoplasm] | several | - | - | -
NMN diffusion extracellular to periplasm | NMN [extracellular] ⇌ NMN [periplasm] | several | - | - | -
NMN permease, periplasmatic | NMN [periplasm] → NMN [cytoplasm] | several | - | - | -
Nitrite diffusion extracellular to periplasm | Nitrite [extracellular] ⇌ Nitrite [periplasm] | several | - | - | -
nitrite transport in via proton symport, reversible, periplasmatic | H+ [periplasm] + Nitrite [periplasm] ⇌ H+ [cytoplasm] + Nitrite [cytoplasm] | several | - | - | -
Nitrate diffusion extracellular to periplasm | Nitrate [extracellular] ⇌ Nitrate [periplasm] | several | - | - | -
nitrate transport via ABC system, periplasmatic | ATP [cytoplasm] + H2O [cytoplasm] + Nitrate [periplasm] → ADP [cytoplasm] + H+ [cytoplasm] + Nitrate [cytoplasm] + phosphate [cytoplasm] | several | 3.6.3.26 | - | -
nitrate transport in via proton symport, periplasmatic | H+ [periplasm] + Nitrate [periplasm] → H+ [cytoplasm] + Nitrate [cytoplasm] | several | - | - | -
O2 transport in via diffusion, periplasmatic | O2 [periplasm] → O2 [cytoplasm] | several | - | - | -
O2 diffusion extracellular to periplasm | O2 [extracellular] ⇌ O2 [periplasm] | several | - | - | -
octadecanoate (n-C18:0) diffusion extracellular to periplasm | octadecanoate (n-C18:0) [extracellular] ⇌ octadecanoate (n-C18:0) [periplasm] | several | - | - | -
Octadecanoate transport via proton symport, periplasmatic | H+ [periplasm] + octadecanoate (n-C18:0) [periplasm] → H+ [cytoplasm] + octadecanoate (n-C18:0) [cytoplasm] | several | - | - | -
Oxalate secretion by diffusion, periplasmatic | oxalate(2-) [cytoplasm] → oxalate(2-) [periplasm] | several | - | - | -
oxalate(2-) diffusion extracellular to periplasm | oxalate(2-) [extracellular] ⇌ oxalate(2-) [periplasm] | several | - | - | -
Lead diffusion extracellular to periplasm | Lead [extracellular] ⇌ Lead [periplasm] | several | - | - | -
Lead (Pb+2) ABC transporter, periplasmatic | ATP [cytoplasm] + H2O [cytoplasm] + Lead [cytoplasm] → ADP [cytoplasm] + H+ [cytoplasm] + Lead [periplasm] + phosphate [cytoplasm] | several | - | - | -
Protoheme diffusion extracellular to periplasm | Protoheme [extracellular] ⇌ Protoheme [periplasm] | several | - | - | -
Heme transport via ABC system, periplasmatic | ATP [cytoplasm] + H2O [cytoplasm] + Protoheme [periplasm] → ADP [cytoplasm] + H+ [cytoplasm] + Protoheme [cytoplasm] + phosphate [cytoplasm] | several | - | - | -
L-phenylalanine diffusion extracellular to periplasm | L-phenylalanine [extracellular] ⇌ L-phenylalanine [periplasm] | several | - | - | -
L-phenylalanine reversible transport via proton symport, periplasmatic | H+ [periplasm] + L-phenylalanine [periplasm] ⇌ H+ [cytoplasm] + L-phenylalanine [cytoplasm] | several | - | - | -
phosphate transport via ABC system, periplasmatic | ATP [cytoplasm] + H2O [cytoplasm] + phosphate [periplasm] → ADP [cytoplasm] + H+ [cytoplasm] + 2 phosphate [cytoplasm] | several | - | - | -
PIt6b irreversible, periplasmatic | H+ [periplasm] + phosphate [periplasm] → H+ [cytoplasm] + phosphate [cytoplasm] | several | - | - | -
PIt7ir, periplasmatic | 3 Sodium [periplasm] + phosphate [periplasm] → 3 Sodium [cytoplasm] + phosphate [cytoplasm] | several | - | - | -
hydrogenphosphate diffusion extracellular to periplasm | phosphate [extracellular] ⇌ phosphate [periplasm] | several | - | - | -
(R)-Pantothenate diffusion extracellular to periplasm | (R)-Pantothenate [extracellular] ⇌ (R)-Pantothenate [periplasm] | several | - | - | -
Pantothenate sodium symporter, periplasmatic | Sodium [periplasm] + (R)-Pantothenate [periplasm] → Sodium [cytoplasm] + (R)-Pantothenate [cytoplasm] | several | - | - | -
Diphosphate export via proton symport, periplasmatic | H+ [cytoplasm] + Diphosphate [cytoplasm] → H+ [periplasm] + Diphosphate [periplasm] | several | - | - | -
Diphosphate diffusion extracellular to periplasm | Diphosphate [extracellular] ⇌ Diphosphate [periplasm] | several | - | - | -
Phenylpropanoate diffusion extracellular to periplasm | Phenylpropanoate [extracellular] ⇌ Phenylpropanoate [periplasm] | several | - | - | -
3-phenylpropionate transport via proton symport, reversible, periplasmatic | H+ [periplasm] + Phenylpropanoate [periplasm] ⇌ H+ [cytoplasm] + Phenylpropanoate [cytoplasm] | several | - | - | -
L-proline diffusion extracellular to periplasm | L-proline [extracellular] ⇌ L-proline [periplasm] | several | - | - | -
Transport of Proline via Pat4, periplasmatic | L-proline [periplasm] ⇌ L-proline [cytoplasm] | several | - | - | -
L-proline transport via ABC system, periplasmatic | ATP [cytoplasm] + H2O [cytoplasm] + L-proline [periplasm] → ADP [cytoplasm] + H+ [cytoplasm] + phosphate [cytoplasm] + L-proline [cytoplasm] | several | - | - | -
L proline transport in via proton symport, periplasmatic | H+ [periplasm] + L-proline [periplasm] → H+ [cytoplasm] + L-proline [cytoplasm] | several | - | - | -
Na+/Proline-L Symporter, periplasmatic | Sodium [periplasm] + L-proline [periplasm] → Sodium [cytoplasm] + L-proline [cytoplasm] | several | - | - | -
Putrescine diffusion extracellular to periplasm | Putrescine [extracellular] ⇌ Putrescine [periplasm] | several | - | - | -
Putrescine-ABC transport, periplasmatic | ATP [cytoplasm] + H2O [cytoplasm] + Putrescine [periplasm] → ADP [cytoplasm] + H+ [cytoplasm] + phosphate [cytoplasm] + Putrescine [cytoplasm] | several | 3.6.3.31 | - | -
Raffinose diffusion extracellular to periplasm | Raffinose [extracellular] ⇌ Raffinose [periplasm] | several | - | - | -
raffinose transport via ABC system (import), periplasmatic | ATP [cytoplasm] + H2O [cytoplasm] + Raffinose [periplasm] → ADP [cytoplasm] + H+ [cytoplasm] + phosphate [cytoplasm] + Raffinose [cytoplasm] | several | - | - | -
D-ribose diffusion extracellular to periplasm | D-ribose [extracellular] ⇌ D-ribose [periplasm] | several | - | - | -
D-ribose transport via ABC system, periplasmatic | ATP [cytoplasm] + H2O [cytoplasm] + D-ribose [periplasm] → ADP [cytoplasm] + H+ [cytoplasm] + phosphate [cytoplasm] + D-ribose [cytoplasm] | several | 3.6.3.17 | - | -
D-ribose transport out via ABC system, periplasmatic | ATP [cytoplasm] + H2O [cytoplasm] + D-ribose [cytoplasm] → ADP [cytoplasm] + H+ [cytoplasm] + phosphate [cytoplasm] + D-ribose [periplasm] | several | - | - | -
L-Rhamnose diffusion extracellular to periplasm | L-Rhamnose [extracellular] ⇌ L-Rhamnose [periplasm] | several | - | - | -
L-rhamnose transport via proton symport, periplasmatic | H+ [periplasm] + L-Rhamnose [periplasm] ⇌ H+ [cytoplasm] + L-Rhamnose [cytoplasm] | several | - | - | -
Salicin diffusion extracellular to periplasm | Salicin [extracellular] ⇌ Salicin [periplasm] | several | - | - | -
salicin transport via PEP:Pyr PTS, periplasmatic | Phosphoenolpyruvate [cytoplasm] + Salicin [periplasm] → Pyruvate [cytoplasm] + Salicin 6-phosphate [cytoplasm] | several | - | - | -
D-glucitol diffusion extracellular to periplasm | D-glucitol [extracellular] ⇌ D-glucitol [periplasm] | several | - | - | -
D sorbitol transport via PEPPyr PTS, periplasmatic | Phosphoenolpyruvate [cytoplasm] + D-glucitol [periplasm] → Pyruvate [cytoplasm] + D-Sorbitol 6-phosphate [cytoplasm] | several | - | - | -
D-serine diffusion extracellular to periplasm | D-serine [extracellular] ⇌ D-serine [periplasm] | several | - | - | -
d_Serine transport via proton symport, periplasmatic | H+ [periplasm] + D-serine [periplasm] ⇌ H+ [cytoplasm] + D-serine [cytoplasm] | several | - | - | -
L-serine diffusion extracellular to periplasm | L-serine [extracellular] ⇌ L-serine [periplasm] | several | - | - | -
L-serine reversible transport via proton symport, periplasmatic | H+ [periplasm] + L-serine [periplasm] ⇌ H+ [cytoplasm] + L-serine [cytoplasm] | several | - | - | -
Siroheme diffusion extracellular to periplasm | Siroheme [extracellular] ⇌ Siroheme [periplasm] | several | - | - | -
Siroheme transport via ABC system, periplasmatic | ATP [cytoplasm] + H2O [cytoplasm] + Siroheme [periplasm] → ADP [cytoplasm] + H+ [cytoplasm] + phosphate [cytoplasm] + Siroheme [cytoplasm] | several | - | - | -
sulfate diffusion extracellular to periplasm | sulfate [extracellular] ⇌ sulfate [periplasm] | several | - | - | -
sulfate transport in via proton symport, periplasmatic | H+ [periplasm] + sulfate [periplasm] ⇌ H+ [cytoplasm] + sulfate [cytoplasm] | several | - | - | -
sulfate transport via ABC system, periplasmatic | ATP [cytoplasm] + H2O [cytoplasm] + sulfate [periplasm] → ADP [cytoplasm] + H+ [cytoplasm] + phosphate [cytoplasm] + sulfate [cytoplasm] | several | 3.6.3.25 | - | -
Spermidine diffusion extracellular to periplasm | Spermidine [extracellular] ⇌ Spermidine [periplasm] | several | - | - | -
spermidine transport via ABC system, periplasmatic | ATP [cytoplasm] + H2O [cytoplasm] + Spermidine [periplasm] → ADP [cytoplasm] + H+ [cytoplasm] + phosphate [cytoplasm] + Spermidine [cytoplasm] | several | 3.6.3.31 | - | -
Stachyose diffusion extracellular to periplasm | Stachyose [extracellular] ⇌ Stachyose [periplasm] | several | - | - | -
stachyose transport via ABC system (import), periplasmatic | ATP [cytoplasm] + H2O [cytoplasm] + Stachyose [periplasm] → ADP [cytoplasm] + H+ [cytoplasm] + phosphate [cytoplasm] + Stachyose [cytoplasm] | several | - | - | -
Succinate diffusion extracellular to periplasm | Succinate [extracellular] ⇌ Succinate [periplasm] | several | - | - | -
succinate transport via proton symport (2 H), periplasmatic | 2 H+ [periplasm] + Succinate [periplasm] → 2 H+ [cytoplasm] + Succinate [cytoplasm] | several | - | - | -
succinate transport via proton symport, periplasmatic | H+ [periplasm] + Succinate [periplasm] ⇌ H+ [cytoplasm] + Succinate [cytoplasm] | several | - | - | -
Succintate transport via proton symport (3 H), periplasmatic | 3 H+ [periplasm] + Succinate [periplasm] → 3 H+ [cytoplasm] + Succinate [cytoplasm] | several | - | - | -
Sucrose diffusion extracellular to periplasm | Sucrose [extracellular] ⇌ Sucrose [periplasm] | several | - | - | -
sucrose transport via PEP:Pyr PTS, periplasmatic | Phosphoenolpyruvate [cytoplasm] + Sucrose [periplasm] → Pyruvate [cytoplasm] + Sucrose 6-phosphate [cytoplasm] | several | - | - | -
sulfoacetate diffusion extracellular to periplasm | sulfoacetate [extracellular] ⇌ sulfoacetate [periplasm] | several | - | - | -
sulfoacetate transport via ABC system, periplasmatic | ATP [cytoplasm] + H2O [cytoplasm] + sulfoacetate [periplasm] → ADP [cytoplasm] + H+ [cytoplasm] + phosphate [cytoplasm] + sulfoacetate [cytoplasm] | several | - | - | -
Taurine diffusion extracellular to periplasm | Taurine [extracellular] ⇌ Taurine [periplasm] | several | - | - | -
taurine transport via ABC system, periplasmatic | ATP [cytoplasm] + H2O [cytoplasm] + Taurine [periplasm] → ADP [cytoplasm] + H+ [cytoplasm] + phosphate [cytoplasm] + Taurine [cytoplasm] | several | 3.6.3.36 | - | -
Thiamin diffusion extracellular to periplasm | Thiamin [extracellular] ⇌ Thiamin [periplasm] | several | - | - | -
thiamine transport via ABC system, periplasmatic | ATP [cytoplasm] + H2O [cytoplasm] + Thiamin [periplasm] → ADP [cytoplasm] + H+ [cytoplasm] + phosphate [cytoplasm] + Thiamin [cytoplasm] | several | - | - | -
Thiamine Transport in via Proton Antiport, periplasmatic | H+ [cytoplasm] + Thiamin [periplasm] ⇌ H+ [periplasm] + Thiamin [cytoplasm] | several | - | - | -
Thymidine diffusion extracellular to periplasm | Thymidine [extracellular] ⇌ Thymidine [periplasm] | several | - | - | -
Thymidine Transport in via Proton Symport Reversible, periplasmatic | H+ [periplasm] + Thymidine [periplasm] ⇌ H+ [cytoplasm] + Thymidine [cytoplasm] | several | - | - | -
Trehalose diffusion extracellular to periplasm | Trehalose [extracellular] ⇌ Trehalose [periplasm] | several | - | - | -
trehalose transport via PEP:Pyr PTS, periplasmatic | Phosphoenolpyruvate [cytoplasm] + Trehalose [periplasm] → Pyruvate [cytoplasm] + alpha,alpha-Trehalose 6-phosphate [cytoplasm] | several | 2.7.1.69 | - | -
L-tryptophan diffusion extracellular to periplasm | L-tryptophan [extracellular] ⇌ L-tryptophan [periplasm] | several | - | - | -
L-tryptophan reversible transport via proton symport, periplasmatic | H+ [periplasm] + L-tryptophan [periplasm] ⇌ H+ [cytoplasm] + L-tryptophan [cytoplasm] | several | - | - | -
thiosulfate(2-) diffusion extracellular to periplasm | thiosulfate(2-) [extracellular] ⇌ thiosulfate(2-) [periplasm] | several | - | - | -
thiosulfate transport via ABC system, periplasmatic | ATP [cytoplasm] + H2O [cytoplasm] + thiosulfate(2-) [periplasm] → ADP [cytoplasm] + H+ [cytoplasm] + phosphate [cytoplasm] + thiosulfate(2-) [cytoplasm] | several | 3.6.3.25 | - | -
tetradecanoate (n-C14:0) diffusion extracellular to periplasm | tetradecanoate (n-C14:0) [extracellular] ⇌ tetradecanoate (n-C14:0) [periplasm] | several | - | - | -
Tetradecanoate transport via proton symport, periplasmatic | H+ [periplasm] + tetradecanoate (n-C14:0) [periplasm] → H+ [cytoplasm] + tetradecanoate (n-C14:0) [cytoplasm] | several | - | - | -
L-tyrosine diffusion extracellular to periplasm | L-tyrosine [extracellular] ⇌ L-tyrosine [periplasm] | several | - | - | -
L-tyrosine reversible transport via proton symport, periplasmatic | H+ [periplasm] + L-tyrosine [periplasm] ⇌ H+ [cytoplasm] + L-tyrosine [cytoplasm] | several | - | - | -
uracil diffusion extracellular to periplasm | uracil [extracellular] ⇌ uracil [periplasm] | several | - | - | -
uracil transport in via proton symport, periplasmatic | H+ [periplasm] + uracil [periplasm] → H+ [cytoplasm] + uracil [cytoplasm] | several | - | - | -
Uridine diffusion extracellular to periplasm | Uridine [extracellular] ⇌ Uridine [periplasm] | several | - | - | -
Uridine Transport in via Proton Symport Reversible, periplasmatic | H+ [periplasm] + Uridine [periplasm] ⇌ H+ [cytoplasm] + Uridine [cytoplasm] | several | - | - | -
L-valine diffusion extracellular to periplasm | L-valine [extracellular] ⇌ L-valine [periplasm] | several | - | - | -
L-valine transport via ABC system, periplasmatic | ATP [cytoplasm] + H2O [cytoplasm] + L-valine [periplasm] → ADP [cytoplasm] + H+ [cytoplasm] + phosphate [cytoplasm] + L-valine [cytoplasm] | several | - | - | -
L-valine reversible transport via proton symport, periplasmatic | H+ [periplasm] + L-valine [periplasm] ⇌ H+ [cytoplasm] + L-valine [cytoplasm] | several | - | - | -
Xanthine diffusion extracellular to periplasm | Xanthine [extracellular] ⇌ Xanthine [periplasm] | several | - | - | -
xanthine transport in via proton symport, periplasmatic | H+ [periplasm] + Xanthine [periplasm] → H+ [cytoplasm] + Xanthine [cytoplasm] | several | - | - | -
xanthosine diffusion extracellular to periplasm | xanthosine [extracellular] ⇌ xanthosine [periplasm] | several | - | - | -
Xanthosine transport via proton symport (periplasm), periplasmatic | H+ [periplasm] + xanthosine [periplasm] ⇌ H+ [cytoplasm] + xanthosine [cytoplasm] | several | - | - | -
aldehydo-D-xylose diffusion extracellular to periplasm | aldehydo-D-xylose [extracellular] ⇌ aldehydo-D-xylose [periplasm] | several | - | - | -
D-xylose transport via ABC system, periplasmatic | ATP [cytoplasm] + H2O [cytoplasm] + aldehydo-D-xylose [periplasm] → ADP [cytoplasm] + H+ [cytoplasm] + phosphate [cytoplasm] + aldehydo-D-xylose [cytoplasm] | several | - | - | -
D-Xylose Reversible Transport, periplasmatic | aldehydo-D-xylose [periplasm] ⇌ aldehydo-D-xylose [cytoplasm] | several | - | - | -
Zinc diffusion extracellular to periplasm | Zinc [extracellular] ⇌ Zinc [periplasm] | several | - | - | -
zinc transport via ABC system, periplasmatic | ATP [cytoplasm] + H2O [cytoplasm] + Zinc [periplasm] → ADP [cytoplasm] + H+ [cytoplasm] + phosphate [cytoplasm] + Zinc [cytoplasm] | several | 3.6.3.5 | - | -

Subsystem: Transport, periplasmatic